One subsystem of Eubacterium_rectale_M104_1_fna_assembly_RAST_fbamodel_SEED_model (hzauzqy/Exogenous-Nutrients), a genome-scale metabolic model of an organism or community that the file does not name: 14 reactions and 21 genes.
The model file names no subsystems; reactions are grouped by the subsystem or pathway that their identifiers have in BiGG, VMH, KEGG or MetaCyc, so a group may be only a fragment of its pathway.

1. L-Aspartic acid:oxygen oxidoreductase (deaminating), EC 1.4.3.16, 1.4.3.2
   H2O + L-Aspartate + O2 => Oxaloacetate + NH3 + H2O2  (cytosol_0)
   Genes: COBRAProtein184 [Eubacterium_rectale_M104_1.fna_assembly.RAST.CDS.2145]

2. L-Aspartate:2-oxoglutarate aminotransferase, EC 2.6.1.1
   2-Oxoglutarate + L-Aspartate <=> Oxaloacetate + L-Glutamate  (cytosol_0)
   Genes: COBRAProtein360 [Eubacterium_rectale_M104_1.fna_assembly.RAST.CDS.2475] or COBRAProtein359 [Eubacterium_rectale_M104_1.fna_assembly.RAST.CDS.1226] or COBRAProtein360 [Eubacterium_rectale_M104_1.fna_assembly.RAST.CDS.2475]

3. L-Alanine:2-oxoglutarate aminotransferase, EC 2.6.1.2
   2-Oxoglutarate + L-Alanine <=> Pyruvate + L-Glutamate  (cytosol_0)
   Genes: COBRAProtein268 [Eubacterium_rectale_M104_1.fna_assembly.RAST.CDS.1854]

4. L glutamine D fructose 6 phosphate isomerase deaminating, EC 2.6.1.16
   D-fructose-6-phosphate + L-Glutamine <=> L-Glutamate + D-Glucosamine phosphate  (cytosol_0)
   Genes: COBRAProtein326 [Eubacterium_rectale_M104_1.fna_assembly.RAST.CDS.2325]

5. L-Glutamate:ammonia ligase (ADP-forming), EC 6.3.1.2
   ATP + L-Glutamate + NH3 => H+ + ADP + Phosphate + L-Glutamine  (cytosol_0)
   Genes: COBRAProtein459 [Eubacterium_rectale_M104_1.fna_assembly.RAST.CDS.2359] or COBRAProtein314 [Eubacterium_rectale_M104_1.fna_assembly.RAST.CDS.826]

6. L-aspartate:L-glutamine amido-ligase (AMP-forming), EC 6.3.5.4
   ATP + H2O + L-Aspartate + L-Glutamine => PPi + 2 H+ + AMP + L-Glutamate + L-Asparagine  (cytosol_0)
   Genes: COBRAProtein231 [Eubacterium_rectale_M104_1.fna_assembly.RAST.CDS.358]

7. L-Glutamate:NADP+ oxidoreductase (deaminating), EC 1.4.1.3, 1.4.1.4
   H2O + NADP + L-Glutamate <=> H+ + NADPH + 2-Oxoglutarate + NH3  (cytosol_0)
   Genes: COBRAProtein508 [Eubacterium_rectale_M104_1.fna_assembly.RAST.CDS.1364] or COBRAProtein115 [Eubacterium_rectale_M104_1.fna_assembly.RAST.CDS.3134] or COBRAProtein113 [Eubacterium_rectale_M104_1.fna_assembly.RAST.CDS.1797] or COBRAProtein116 [Eubacterium_rectale_M104_1.fna_assembly.RAST.CDS.3135]

8. L-Glutamate:NADP+ oxidoreductase (transaminating), EC 1.4.1.13
   NADP + 2 L-Glutamate <=> H+ + NADPH + 2-Oxoglutarate + L-Glutamine  (cytosol_0)
   Genes: (COBRAProtein115 [Eubacterium_rectale_M104_1.fna_assembly.RAST.CDS.3134] or COBRAProtein113 [Eubacterium_rectale_M104_1.fna_assembly.RAST.CDS.1797]) and COBRAProtein116 [Eubacterium_rectale_M104_1.fna_assembly.RAST.CDS.3135]

9. L-Glutamine amidohydrolase, EC 3.5.1.2, 3.5.1.38, 6.3.5.4
   H2O + L-Glutamine => L-Glutamate + NH3  (cytosol_0)
   Genes: COBRAProtein498 [Eubacterium_rectale_M104_1.fna_assembly.RAST.CDS.2333] or COBRAProtein499 [Eubacterium_rectale_M104_1.fna_assembly.RAST.CDS.686] or COBRAProtein496 [Eubacterium_rectale_M104_1.fna_assembly.RAST.CDS.1862] or COBRAProtein497 [Eubacterium_rectale_M104_1.fna_assembly.RAST.CDS.2332]

10. L-Aspartate:ammonia ligase (AMP-forming), EC 6.3.1.1, 6.3.5.4
   ATP + L-Aspartate + NH3 => PPi + 2 H+ + AMP + L-Asparagine  (cytosol_0)
   Genes: COBRAProtein284 [Eubacterium_rectale_M104_1.fna_assembly.RAST.CDS.1860]

11. aspartate racemase, EC 5.1.1.13
   L-Aspartate <=> D-Aspartate  (cytosol_0)
   Genes: COBRAProtein370 [Eubacterium_rectale_M104_1.fna_assembly.RAST.CDS.341]

12. Carbon dioxide ammonia ligase ADP forming carbamate phosphorylating, EC 6.3.4.16, 6.3.4.16-
   2 ATP + H2O + CO2 + NH3 => 3 H+ + 2 ADP + Phosphate + Carbamoylphosphate  (cytosol_0)
   Genes: COBRAProtein476 [Eubacterium_rectale_M104_1.fna_assembly.RAST.CDS.2369]

13. L-Citrulline:L-aspartate ligase (AMP-forming), EC 6.3.4.5
   ATP + L-Aspartate + Citrulline => PPi + 2 H+ + AMP + L-Argininosuccinate  (cytosol_0)
   Genes: COBRAProtein601 [Eubacterium_rectale_M104_1.fna_assembly.RAST.CDS.2798]

14. 2 Nomega L argininosuccinate arginine lyase fumarate forming, EC 4.3.2.1
   L-Argininosuccinate <=> Fumarate + L-Arginine  (cytosol_0)
   Genes: COBRAProtein278 [Eubacterium_rectale_M104_1.fna_assembly.RAST.CDS.3248]

Subsystem: Alanine, aspartate and glutamate metabolism